Lipopolysaccharide biosynthesis in an organism or community that the file does not name
Subsystem of bin40.mdl (vicru93/Community-scale-metabolic-modelling-in-AD), a genome-scale metabolic model of an organism or community that the file does not name. It holds 12 reactions.
The model file names no subsystems; reactions are grouped by the subsystem or pathway that their identifiers have in BiGG, VMH, KEGG or MetaCyc, so a group may be only a fragment of its pathway.

- H2O + Phosphoenolpyruvate + D-Arabinose5-phosphate -> 3-Deoxy-D-manno-octulosonate8-phosphate + Phosphate in the cytosol. phosphoenolpyruvate:D-arabinose-5-phosphate C-(1-carboxyvinyl)transferase (phosphate-hydrolysing, 2-carboxy-2-oxoethyl-forming) (EC 2.5.1.55, 4.1.2.16), no gene assigned.
- H2O + 3-Deoxy-D-manno-octulosonate8-phosphate -> KDO + Phosphate in the cytosol. 3-Deoxy-D-manno-octulosonate-8-phosphate 8-phosphohydrolase (EC 3.1.3.45), no gene assigned.
- CTP + KDO -> CMP-KDO + PPi + H+ in the cytosol. CTP:3-deoxy-D-manno-octulosonate cytidylyltransferase (EC 2.7.7.38), no gene assigned.
- KDO-lipid IV(A) + CMP-KDO -> CMP + H+ + kdo2-lipid iva in the cytosol. CMP-3-deoxy-D-manno-oct-2-ulosonate:(KDO)-lipid IVA 3-deoxy-D-manno-oct-2-ulosonate transferase (EC 2.4.99.13), no gene assigned.
- kdo2-lipid iva + Dodecanoyl-ACP -> Lauroyl-KDO2-lipid IV(A) + ACP in the cytosol. Endotoxin Synthesis (lauroyl transferase) (EC 2.3.1.-, 2.3.1.241), no gene assigned.
- CMP-KDO + Lipid IV(A) -> CMP + H+ + KDO-lipid IV(A) in the cytosol. CMP-3-deoxy-D-manno-oct-2-ulosonate:lipid IVA 3-deoxy-D-manno-oct-2-ulosonate transferase (EC 2.4.99.12), no gene assigned.
- UDP-N-acetylglucosamine + H+ + HMA -> UDP-3-O-(beta-hydroxymyristoyl)-N-acetylglucosamine + ACP in the cytosol. (R)-3-Hydroxytetradecanoly-[acyl-carrier-protein]:UDP-N-acetyl-glucosamine 3-O-(3-hydroxytetradecanoyl)transferase (EC 2.3.1.129), no gene assigned.
- UDP-3-O-(beta-hydroxymyristoyl)-N-acetylglucosamine + H2O -> Acetate + UDP-3-O-(beta-hydroxymyristoyl)-D-glucosamine in the cytosol. UDP-3-O-[(3R)-3-hydroxymyristoyl]-N-acetylglucosamine amidohydrolase (EC 3.5.1.108), no gene assigned.
- UDP-3-O-(beta-hydroxymyristoyl)-D-glucosamine + HMA -> UDP-2,3-bis(3-hydroxytetradecanoyl)glucosamine + ACP in the cytosol. (3R)-3-hydroxymyristoyl-[acyl-carrier protein]:UDP-3-O-[(3R)-3-hydroxymyristoyl]-alpha-D-glucosamine N-acetyltransferase (EC 2.3.1.191), no gene assigned.
- UDP-2,3-bis(3-hydroxytetradecanoyl)glucosamine + Lipid X -> UDP + Lipid A disaccharide in the cytosol. UDP-2,3-bis(3-hydroxytetradecanoyl)glucosamine:2,3-bis-(3-hydroxytetradecanoyl)-alpha-D-glucosaminyl-1-phosphate 2,3-bis(3-hydroxytetradecanoyl)-glucosaminyltransferase (EC 2.4.1.182), no gene assigned.
- Lipid A disaccharide + ATP -> Lipid IV(A) + ADP + H+ in the cytosol. ATP:2,3,2',3'-tetrakis(3-hydroxytetradecanoyl)-D-glucosaminyl-beta-D-1,6-glucosaminyl-alpha-phosphate 4-O'-phosphotransferase (EC 2.7.1.130), no gene assigned.
- H2O + UDP-2,3-bis(3-hydroxytetradecanoyl)glucosamine -> 2 H+ + UMP + Lipid X in the cytosol. UDP-2,3-bis[(3R)-3-hydroxymyristoyl]-alpha-D-glucosamine 2,3-bis[(3R)-3-hydroxymyristoyl]-beta-D-glucosaminyl 1-phosphate phosphohydrolase (EC 3.6.1.54), no gene assigned.